Alanine, aspartate and glutamate metabolism in Rhodospirillum rubrum (strain ATCC 11170 / NCIB 8255)
Subsystem of Path2Models BMID000000141321, a genome-scale metabolic model of Rhodospirillum rubrum (strain ATCC 11170 / NCIB 8255). It holds 31 reactions and 74 genes.
The model assigns no subsystems; reactions are grouped by the KEGG pathway of their KEGG reaction, so a group may be only a fragment of its pathway. Arrows are two-way because the pipeline did not curate directions.

1. 5-phosphoribosylamine:diphosphate phospho-alpha-D-ribosyltransferase (glutamate-amidating) (MNXR55597_i), EC 2.4.2.14
   H2O + L-glutamine zwitterion + 5-phosphoribosyl diphosphate ⇌ diphosphate(3-) + 5-phosphonato-D-ribosylaminium(1-) + L-glutamate  (intracellular)
   Genes: Rru_A0404 or MetaCyc_GCN1_417_MONOMER
   KEGG R01072

2. hydrogen-carbonate:L-glutamine amido-ligase (ADP-forming, carbamate-phosphorylating) (MNXR33037_i), EC 6.3.5.5
   H2O + 2 ATP + L-glutamine zwitterion + bicarbonate ⇌ 2 H(+) + carbamoyl phosphate(2-) + 2 ADP + L-glutamate + phosphate  (intracellular)
   Genes: Rru_A2885 or Rru_A2886 or MetaCyc_GCN1_2934_MONOMER or MetaCyc_GCN1_2935_MONOMER
   KEGG R00575

3. carbamoyl-phosphate:L-aspartate carbamoyltransferase (MNXR856_i), EC 2.1.3.2
   H(+) + N-carbamoyl-L-aspartate(2-) + phosphate ⇌ carbamoyl phosphate(2-) + L-aspartate(1-)  (intracellular)
   Genes: Rru_A3190 or MetaCyc_GCN1_3244_MONOMER
   KEGG R01397

4. IMP:L-aspartate ligase (GDP-forming) (MNXR54990_i), EC 6.3.4.4
   H(+) + IMP(2-) + L-aspartate(1-) + GTP ⇌ 2 H(+) + GDP(2-) + N(6)-(1,2-dicarboxylatoethyl)-AMP(4-) + phosphate  (intracellular)
   Genes: Rru_A1106 or Rru_A1964 or MetaCyc_GCN1_1129_MONOMER or MetaCyc_GCN1_1996_MONOMER
   KEGG R01135

5. N6-(1,2-dicarboxyethyl)AMP AMP-lyase (fumarate-forming) (MNXR514_i), EC 4.3.2.2
   AMP + fumarate(2-) ⇌ N(6)-(1,2-dicarboxylatoethyl)-AMP(4-)  (intracellular)
   Genes: Rru_A0716 or Rru_A1963 or MetaCyc_GCN1_731_MONOMER or MetaCyc_GCN1_1995_MONOMER
   KEGG R01083

6. L-aspartate:L-glutamine amido-ligase (AMP-forming) (MNXR33036_i), EC 6.3.5.4
   H2O + ATP + L-glutamine zwitterion + L-aspartate(1-) ⇌ H(+) + diphosphate(3-) + AMP + L-asparagine zwitterion + L-glutamate  (intracellular)
   Genes: Rru_A0230 or Rru_A0819 or Rru_A0855 or Rru_A1279 or Rru_A1460 or Rru_A1483 or Rru_A1989 or Rru_A2937 or Rru_A3028 or Rru_A3121 or Rru_A3730 or Rru_A0018 or Rru_A0019 or MetaCyc_GCN1_1303_MONOMER or MetaCyc_GCN1_1483_MONOMER or MetaCyc_GCN1_237_MONOMER or MetaCyc_GCN1_840_MONOMER or MetaCyc_GCN1_876_MONOMER or MetaCyc_GCN1_1506_MONOMER or MetaCyc_GCN1_2021_MONOMER or MetaCyc_GCN1_2989_MONOMER or MetaCyc_GCN1_3081_MONOMER or MetaCyc_GCN1_3175_MONOMER
   KEGG R00578

7. L-Asparagine amidohydrolase (MNXR842_i), EC 3.5.1.1, 3.5.1.38, 3.5.5.4
   NH4(+) + L-aspartate(1-) ⇌ L-asparagine zwitterion + H2O  (intracellular)
   Genes: Rru_A3730 or Rru_A0230 or Rru_A0819 or Rru_A0855 or Rru_A1279 or Rru_A1460 or Rru_A1483 or Rru_A1989 or Rru_A2937 or Rru_A3028 or Rru_A3121 or MetaCyc_GCN1_3795_MONOMER
   KEGG R00485

8. L-aspartate:ammonia ligase (AMP-forming) (MNXR844_i), EC 6.3.1.1, 6.3.5.4
   H(+) + diphosphate(3-) + AMP + L-asparagine zwitterion ⇌ NH4(+) + ATP + L-aspartate(1-)  (intracellular)
   Genes: Rru_A0230 or Rru_A0819 or Rru_A0855 or Rru_A1279 or Rru_A1460 or Rru_A1483 or Rru_A1989 or Rru_A2937 or Rru_A3028 or Rru_A3121 or Rru_A3730 or MetaCyc_GCN1_1303_MONOMER or MetaCyc_GCN1_1483_MONOMER or MetaCyc_GCN1_237_MONOMER or MetaCyc_GCN1_840_MONOMER or MetaCyc_GCN1_876_MONOMER or MetaCyc_GCN1_1506_MONOMER or MetaCyc_GCN1_2021_MONOMER or MetaCyc_GCN1_2989_MONOMER or MetaCyc_GCN1_3081_MONOMER or MetaCyc_GCN1_3175_MONOMER
   KEGG R00483

9. L-Aspartic acid:oxygen oxidoreductase (deaminating) (MNXR863_i), EC 1.4.3.15, 1.4.3.16, 1.4.3.2
   H2O + dioxygen + L-aspartate(1-) ⇌ NH4(+) + hydrogen peroxide + oxaloacetate  (intracellular)
   Genes: Rru_A1433
   KEGG R00357

10. L-Alanine:NAD+ oxidoreductase (deaminating) (MNXR621_i), EC 1.4.1.1
   H2O + L-alanine zwitterion + NAD(+) ⇌ H(+) + NADH(2-) + NH4(+) + pyruvate  (intracellular)
   Genes: Rru_A3686 or MetaCyc_GCN1_3750_MONOMER
   KEGG R00396

11. Succinate-semialdehyde:NAD+ oxidoreductase (MNXR4909_i), EC 1.2.1.16, 1.2.1.24
   2 H(+) + NADH(2-) + succinate(2-) ⇌ 4-oxobutanoate + H2O + NAD(+)  (intracellular)
   Genes: Rru_A0134 or Rru_A0462
   KEGG R00713

12. L-glutamate:NAD+ oxidoreductase (transaminating) (MNXR31608_i), EC 1.4.1.14
   H(+) + NADH(2-) + 2-oxoglutarate + L-glutamine zwitterion ⇌ NAD(+) + 2 L-glutamate  (intracellular)
   Genes: Rru_A0018 or Rru_A0019 or Rru_A1135 or Rru_A3663 or Rru_A0230 or Rru_A0819 or Rru_A0855 or Rru_A1279 or Rru_A1460 or Rru_A1483 or Rru_A1989 or Rru_A2937 or Rru_A3028 or Rru_A3121
   KEGG R00093

13. L-Aspartate:2-oxoglutarate aminotransferase (MNXR32641_i), EC 2.6.1.1
   oxaloacetate + L-glutamate ⇌ 2-oxoglutarate + L-aspartate(1-)  (intracellular)
   Genes: Rru_A1135 or MetaCyc_GCN1_1158_MONOMER
   KEGG R00355

14. L-Glutamate:NADP+ oxidoreductase (transaminating) (MNXR31609_i), EC 1.4.1.13
   H(+) + 2-oxoglutarate + L-glutamine zwitterion + NADPH ⇌ NADP(+) + 2 L-glutamate  (intracellular)
   Genes: Rru_A0018 or Rru_A0019 or Rru_A1135 or Rru_A3663 or Rru_A0230 or Rru_A0819 or Rru_A0855 or Rru_A1279 or Rru_A1460 or Rru_A1483 or Rru_A1989 or Rru_A2937 or Rru_A3028 or Rru_A3121 or MetaCyc_GCN1_19_MONOMER or MetaCyc_GCN1_20_MONOMER
   KEGG R00114

15. L-glutamate:NAD+ oxidoreductase (deaminating) (MNXR32818_i), EC 1.4.1.2, 1.4.1.3, 1.4.1.4
   H2O + NAD(+) + L-glutamate ⇌ H(+) + NADH(2-) + NH4(+) + 2-oxoglutarate  (intracellular)
   Genes: Rru_A3663 or Rru_A0018 or Rru_A0019 or Rru_A1135 or MetaCyc_GCN1_3727_MONOMER
   KEGG R00243

16. 4-aminobutanoate:2-oxoglutarate aminotransferase (MNXR30569_i), EC 2.6.1.19
   4-oxobutanoate + L-glutamate ⇌ 4-aminobutanoate + 2-oxoglutarate  (intracellular)
   Genes: Rru_A2041 or MetaCyc_GCN1_3526_MONOMER
   KEGG R01648

17. 4-aminobutyrate transaminase (pyruvate dependent) (MNXR22781_i), EC 2.6.1.-, 2.6.1.96
   4-oxobutanoate + L-alanine zwitterion ⇌ 4-aminobutanoate + pyruvate  (intracellular)
   Genes: Rru_A2041
   KEGG R10178

18. L-Alanine:2-oxoglutarate aminotransferase (MNXR32635_i), EC 2.6.1.2
   pyruvate + L-glutamate ⇌ 2-oxoglutarate + L-alanine zwitterion  (intracellular)
   Genes: Rru_A3686 or Rru_A1135
   KEGG R00258

19. L-Glutamate:NADP+ oxidoreductase (deaminating) (MNXR33333_i), EC 1.4.1.13, 1.4.1.2, 1.4.1.3, 1.4.1.4
   H2O + NADP(+) + L-glutamate ⇌ H(+) + NH4(+) + 2-oxoglutarate + NADPH  (intracellular)
   Genes: Rru_A0018 or Rru_A0019 or Rru_A1135 or Rru_A3663 or MetaCyc_GCN1_19_MONOMER or MetaCyc_GCN1_20_MONOMER
   KEGG R00248

20. L-Glutamate:ammonia ligase (ADP-forming) (MNXR32767_i), EC 6.3.1.2
   H(+) + L-glutamine zwitterion + ADP + phosphate ⇌ NH4(+) + ATP + L-glutamate  (intracellular)
   Genes: Rru_A1252 or Rru_A1253 or Rru_A2079 or Rru_A2086 or MetaCyc_GCN1_1276_MONOMER or MetaCyc_GCN1_1277_MONOMER or MetaCyc_GCN1_2113_MONOMER or MetaCyc_GCN1_2121_MONOMER
   KEGG R00253

21. (S)-1-pyrroline-5-carboxylate:NAD+ oxidoreductase (MNXR32068_i), EC 1.5.1.-, 1.5.1.12
   2 H2O + (S)-1-pyrroline-5-carboxylate + NAD(+) ⇌ H(+) + NADH(2-) + L-glutamate  (intracellular)
   Genes: Rru_A0656
   KEGG R00707

22. (S)-1-pyrroline-5-carboxylate:NADP+ oxidoreductase (MNXR32829_i), EC 1.5.1.12
   2 H2O + (S)-1-pyrroline-5-carboxylate + NADP(+) ⇌ H(+) + NADPH + L-glutamate  (intracellular)
   Genes: Rru_A0656 or MetaCyc_GCN1_670_MONOMER
   KEGG R00708

23. L-glutamine:D-fructose-6-phosphate isomerase (deaminating) (MNXR37162_i), EC 2.6.1.16
   L-glutamine zwitterion + beta-D-fructofuranose 6-phosphate(2-) ⇌ 2-ammonio-2-deoxy-D-glucopyranose 6-phosphate(1-) + L-glutamate  (intracellular)
   Genes: Rru_A3029 or Rru_A3645 or MetaCyc_GCN1_3082_MONOMER
   KEGG R00768

24. L-Glutamine amidohydrolase (MNXR32746_i), EC 1.4.1.13, 1.4.7.1, 3.5.1.2, 3.5.1.38, 4.3.3.6, 6.3.5.4, 6.3.5.5
   H2O + L-glutamine zwitterion ⇌ NH4(+) + L-glutamate  (intracellular)
   Genes: Rru_A1252 or Rru_A1253 or Rru_A2079 or Rru_A2086 or MetaCyc_GCN1_1303_MONOMER or MetaCyc_GCN1_1483_MONOMER or MetaCyc_GCN1_19_MONOMER or MetaCyc_GCN1_20_MONOMER or MetaCyc_GCN1_237_MONOMER or MetaCyc_GCN1_840_MONOMER or MetaCyc_GCN1_876_MONOMER or MetaCyc_GCN1_1506_MONOMER or MetaCyc_GCN1_2021_MONOMER or MetaCyc_GCN1_2934_MONOMER or MetaCyc_GCN1_2935_MONOMER or MetaCyc_GCN1_2989_MONOMER or MetaCyc_GCN1_3081_MONOMER or MetaCyc_GCN1_3175_MONOMER
   KEGG R00256

25. L-Alanine:glyoxylate aminotransferase (MNXR574_i), EC 2.6.1.44
   pyruvate + glycine ⇌ L-alanine zwitterion + glyoxylate  (intracellular)
   Genes: Rru_A3686
   KEGG R00369

26. L-alanine:oxaloacetate aminotransferase (MNXR14595_i), EC 2.6.1.12
   pyruvate + L-aspartate(1-) ⇌ L-alanine zwitterion + oxaloacetate  (intracellular)
   Genes: Rru_A3686
   KEGG R00400

27. Succinate-semialdehyde:NADP+ oxidoreductase (MNXR4910_i), EC 1.2.1.16, 1.2.1.79
   2 H(+) + succinate(2-) + NADPH ⇌ 4-oxobutanoate + H2O + NADP(+)  (intracellular)
   Genes: Rru_A0134 or Rru_A0462 or MetaCyc_GCN1_137_MONOMER or MetaCyc_GCN1_475_MONOMER
   KEGG R00714

28. L-Citrulline:L-aspartate ligase (AMP-forming) (MNXR783_i), EC 6.3.4.5
   H(+) + diphosphate(3-) + AMP + (N(omega)-L-arginino)succinate(1-) ⇌ L-citrulline zwitterion + ATP + L-aspartate(1-)  (intracellular)
   Genes: Rru_A3751 or MetaCyc_GCN1_3816_MONOMER
   KEGG R01954

29. aspartate racemase (MNXR6487_i), EC 5.1.1.13
   D-aspartate(1-) ⇌ L-aspartate(1-)  (intracellular)
   Genes: MetaCyc_GCN1_3163_MONOMER
   KEGG R00491

30. N-Acetyl-L-aspartate amidohydrolase (MNXR3690_i), EC 3.5.1.15
   H2O + N-acetyl-L-aspartate(2-) ⇌ acetate + L-aspartate(1-)  (intracellular)
   Genes: MetaCyc_GCN1_2013_MONOMER
   KEGG R00488

31. 2-(Nomega-L-arginino)succinate arginine-lyase (fumarate-forming) (MNXR782_i), EC 4.3.2.1
   L-argininium(1+) + fumarate(2-) ⇌ (N(omega)-L-arginino)succinate(1-)  (intracellular)
   Genes: Rru_A0397 or MetaCyc_GCN1_410_MONOMER
   KEGG R01086